One subsystem of ArabidopsisCoreModel (emilpaulitz/PCM), a genome-scale metabolic model of an organism or community that the file does not name: 4 reactions and 2 genes.

1. gamma-tocotrienol lyase (decyclizing), EC 5.5.1.24
   gamma-Tocotrienol <=> 6-Geranylgeranyl-2,3-dimethylbenzene-1,4-diol  (chloroplast)
   Genes: At4g32770

2. delta-tocotrienol lyase (decyclizing), EC 5.5.1.24
   delta-Tocotrienol <=> 6-Geranylgeranyl-2-methylbenzene-1,4-diol  (chloroplast)
   Genes: At4g32770

3. S-adenosyl-L-methionine:gamma-tocotrienol 5-O-methyltransferase, EC 2.1.1.95
   Adenosylmethionine + gamma-Tocotrienol <=> H+ + Adenosylhomocysteine + alpha-Tocotrienol  (chloroplast)
   Genes: At1g64970

4. S-adenosyl-L-methionine:delta-tocotrienol 5-O-methyltransferase, EC 2.1.1.95
   Adenosylmethionine + delta-Tocotrienol <=> H+ + Adenosylhomocysteine + beta-Tocotrienol  (chloroplast)
   Genes: At1g64970

Genes: At4g32770, At1g64970

Subsystem: MetaCyc:vitamin E biosynthesis (tocotrienols)